AGORA2 Ruminococcaceae nov ERR2221397: Ubiquinone and other terpenoid-quinone biosynthesis
Organism: Ruminococcaceae nov ERR2221397
14 reactions and 1 gene.

1. Chorismate pyruvate lyase, EC 4.1.3.40
   chorismate -> 4-hydroxybenzoate + Pyruvate  (cytosol)
   MetaNetX MNXR1161

2. Hydroxybenzoate octaprenyltransferase, EC 2.5.1.39
   4-hydroxybenzoate + all-trans-Octaprenyl diphosphate -> 3-Octaprenyl-4-hydroxybenzoate + Diphosphate  (cytosol)
   MetaNetX MNXR55621

3. Octaprenyl-hydroxybenzoate decarboxylase, EC 4.1.1.-
   3-Octaprenyl-4-hydroxybenzoate + H+ -> 2-Octaprenylphenol + CO2  (cytosol)
   MetaNetX MNXR3978

4. 2-Octaprenylphenol hydroxylase (anaerobic)
   2-Octaprenylphenol + 2 ATP + 3 H2O + NAD+ -> 2-Octaprenyl-6-hydroxyphenol + 2 ADP + 3 H+ + NADH + 2 phosphate  (cytosol)
   MetaNetX MNXR3981

5. 2-octaprenyl-6-hydroxyphenol methylase, EC 2.1.1.222, 2.1.1.64
   2-Octaprenyl-6-hydroxyphenol + S-Adenosyl-L-methionine -> 2-Octaprenyl-6-methoxyphenol + S-Adenosyl-L-homocysteine + H+  (cytosol)
   MetaNetX MNXR3953

6. 2-octaprenyl-6-methoxyphenol hydroxylase (anaerobic), EC 1.14.13.-
   2-Octaprenyl-6-methoxyphenol + 2 ATP + 3 H2O + NAD+ -> 2-Octaprenyl-6-methoxy-1,4-benzoquinol + 2 ADP + 3 H+ + NADH + 2 phosphate  (cytosol)

7. 2-Octaprenyl-6-methoxy-benzoquinol methylase, EC 2.1.1.201
   2-Octaprenyl-6-methoxy-1,4-benzoquinol + S-Adenosyl-L-methionine -> 2-Octaprenyl-3-methyl-6-methoxy- 1,4-benzoquinol + S-Adenosyl-L-homocysteine + H+  (cytosol)
   MetaNetX MNXR69584

8. 2-Octaprenyl-3-methyl-6-methoxy-1,4-benzoquinol hydroxylase (anaerobic), EC 1.14.13.-
   2-Octaprenyl-3-methyl-6-methoxy- 1,4-benzoquinol + 2 ATP + 3 H2O + NAD+ -> 2-Octaprenyl-3-methyl-5-hydroxy-6-methoxy-1,4-benzoquinol + 2 ADP + 3 H+ + NADH + 2 phosphate  (cytosol)
   MetaNetX MNXR69587

9. 3-Dimethylubiquinonol 3-methyltransferase, EC 2.1.1.64
   2-Octaprenyl-3-methyl-5-hydroxy-6-methoxy-1,4-benzoquinol + S-Adenosyl-L-methionine -> S-Adenosyl-L-homocysteine + H+ + Ubiquinol-8  (cytosol)
   MetaNetX MNXR1632

10. S-adenosylmethione:2-demthylmenaquinone methyltransferase (menaquinone 7), reversed, EC 2.1.1.163
   S-Adenosyl-L-homocysteine + H+ + Menaquinone 7 -> 2-Demethylmenaquinone 7 + S-Adenosyl-L-methionine  (cytosol)
   MetaNetX MNXR81103

11. 1,4-dihydroxy-2-naphthoate polyprenyltransferase, EC 2.5.1.74
   2-Demethylmenaquinone 7 + CO2 + NADH + Diphosphate -> 1,4-Dihydroxy-2-naphthoate + all-trans-Heptaprenyl diphosphate + NAD+  (cytosol)
   MetaNetX MNXR79883

12. 1,4-dihydroxy-2-naphthoate octaprenyltransferase, EC 2.5.1.74
   1,4-Dihydroxy-2-naphthoate + H+ + all-trans-Octaprenyl diphosphate -> 2-Demethylmenaquinol 8 + CO2 + Diphosphate  (cytosol)
   MetaNetX MNXR55224

13. S-adenosylmethione:2-demthylmenaquinone methyltransferase (menaquinone 8)
   2-Demethylmenaquinone 8 + S-Adenosyl-L-methionine -> S-Adenosyl-L-homocysteine + H+ + Menaquinone 8  (cytosol)
   Genes: ERR2221397.contigs.RAST.CDS.1707

14. 2-heptaprenyl-1,4-naphthoquinone methyltransferase (EC 2.1.1.163), EC 2.1.1.-
   S-Adenosyl-L-methionine + Demethylphylloquinone <-> S-Adenosyl-L-homocysteine + H+ + phylloquinone  (cytosol)
   Genes: ERR2221397.contigs.RAST.CDS.1707
   MetaNetX MNXR74897